One subsystem of 352_or_mb1_mdr_rdr_dp_mb2_lib_bz_fix (JorgeAEP/JorgeEspejel_MasterThesis), a genome-scale metabolic model of an organism or community that the file does not name: 3 reactions and 2 genes.
The model file names no subsystems; reactions are grouped by the subsystem or pathway that their identifiers have in BiGG, VMH, KEGG or MetaCyc, so a group may be only a fragment of its pathway.

- (S)-3-Methyl-2-oxopentanoate + L-Glutamate <=> 2-Oxoglutarate + L-Isoleucine in the cytosol. Branched-chain-amino-acid transaminase, encoded by HDIOOA_02874.
- 2-Oxoglutarate + D-Alanine <=> D-Glutamate + Pyruvate in the cytosol. D-alanine transaminase (EC 2.6.1.21), encoded by HDIOOA_02754.
- (S)-3-Methyl-2-oxopentanoate + Coenzyme A + 4 H+ + Nicotinamide adenine dinucleotide => CO2 + 2-methylbutanoyl-CoA + Nicotinamide adenine dinucleotide - reduced in the cytosol. OIVD2E, no gene assigned.

Genes: HDIOOA_02754, HDIOOA_02874

Subsystem: Stickland Reaction